Tetrahydrobiopterin metabolism in Escherichia coli P0304777 7
Subsystem of AGORA2 Escherichia coli P0304777 7, a genome-scale metabolic model of Escherichia coli P0304777 7, version 2.01. It holds 3 reactions and 2 genes.

1. 6, 7-Dihydropteridine Reductase (DHPR), EC 1.5.1.34
   6,7-dihydrobiopterin + H+ + NADH -> NAD+ + 5,6,7,8-tetrahydrobiopterin  (cytosol)
   Genes: ECP03047777_RS21100

2. GTP Cyclohydrolase I (GTPCI), EC 3.5.4.16
   GTP + H2O -> 7,8-dihydroneopterin 3-triphosphate(4-) + Formate + H+  (cytosol)
   Genes: 1116168.3.2304_1.peg

3. NADPH:6, 7-Dihydropteridine Oxidoreductase Ec:1.5.1.34 (r0398)
   6,7-dihydrobiopterin + H+ + NADPH -> NADP+ + 5,6,7,8-tetrahydrobiopterin  (cytosol)
   Genes: ECP03047777_RS21100

Genes: ECP03047777_RS21100, 1116168.3.2304_1.peg